One subsystem of Model Exported from COBRA Toolbox (emilpaulitz/PCM), a genome-scale metabolic model of an organism or community that the file does not name: 3 reactions and 1 gene.

reaction | equation | compartment | EC | gene rule | PMID
hydrogen-peroxide:hydrogen-peroxide oxidoreductase | 2 Hydrogen peroxide + 0.44804 prot_standard => 2 H2O, water + O2, oxygen | chloroplast | 1.11.1.21, 1.11.1.6 | - | -
superoxide:superoxide oxidoreductase (reversible) | O2, oxygen + Hydrogen peroxide + 5.09417e-05 prot_G00466 => 2 H+, proton + 2 Superoxide | chloroplast | 1.15.1.1 | ATBla_1_2G27630 | -
superoxide:superoxide oxidoreductase | 2 H+, proton + 2 Superoxide + 5.09417e-05 prot_G00466 => O2, oxygen + Hydrogen peroxide | chloroplast | 1.15.1.1 | ATBla_1_2G27630 | -

Subsystem: MetaCyc:superoxide radicals degradation